HOT1A3_Union_nogap_model_SEED_model (wosnat/HOT1A3-model): Chlorocyclohexane and chlorobenzene degradation
Organism: an organism or community that the file does not name
17 reactions and 9 genes.
The model file names no subsystems; reactions are grouped by the subsystem or pathway that their identifiers have in BiGG, VMH, KEGG or MetaCyc, so a group may be only a fragment of its pathway.

reaction | equation | compartment | EC | gene rule | PMID
rxn03142_c0: cis 2 Chloro 4 carboxymethylenebut 2 en 1 4 olide cis trans isomerase | cis-2-Chlorodienelactone <-> trans-2-Chlorodienelactone | cytosol_0 | 5.2.1.10 | ACZ81_RS05495 | -
rxn03698_c0: rxn03698 | NAD + 3,6-Dichloro-cis-1,2-dihydroxycyclohexa-3,5-diene <-> NADH + H+ + 3,6-Dichlorocatechol | cytosol_0 | 1.3.1.- | ACZ81_RS16325 or ACZ81_RS06825 or ACZ81_RS19190 | -
rxn03800_c0: Protoanemonin lactonohydrolase | H2O + Protoanemonin <-> H+ + cis-Acetylacrylate | cytosol_0 | 3.1.1.45 | ACZ81_RS14190 | -
rxn04650_c0: 4-carboxymethylenebut-2-en-4-olide lactonohydrolase | H2O + 2,5-Dichloro-carboxymethylenebut-2-en-4-olide <-> H+ + 2,5-Dichloro-4-oxohex-2-enedioate | cytosol_0 | 3.1.1.45 | ACZ81_RS14190 | -
rxn02747_c0: 4-Carboxymethylenebut-2-en-4-olide lactonohydrolase | H2O + 4-Carboxymethylenebut-2-en-4-olide <-> H+ + Maleylacetate | cytosol_0 | 3.1.1.45 | ACZ81_RS14190 | -
rxn04653_c0: 4-carboxymethylenebut-2-en-4-olide lactonohydrolase | H2O + trans-4-Carboxymethylenebut-2-en-4-olide <-> H+ + Maleylacetate | cytosol_0 | 3.1.1.45 | ACZ81_RS14190 | -
rxn03801_c0: rxn03801 | H2O + cis-2-Chlorodienelactone <-> H+ + 2-Chloromaleylacetate | cytosol_0 | 3.1.1.45 | ACZ81_RS14190 | -
rxn07484_c0: beta-hexachlorocyclohexane halidohydrolase | H2O + beta-BHC <-> H+ + Cl- + beta-2,3,4,5,6-Pentachlorocyclohexanol | cytosol_0 | 3.8.1.5 | ACZ81_RS08645 | -
rxn07485_c0: beta-2,3,4,5,6-Pentachlorocyclohexanol halidohydrolase | H2O + beta-2,3,4,5,6-Pentachlorocyclohexanol <-> H+ + Cl- + beta-2,3,5,6-Tetrachloro-1,4-cyclohexanediol | cytosol_0 | 3.8.1.5 | ACZ81_RS08645 | -
rxn06893_c0: rxn06893 | H+ + Cl- + Oxidized glutathione + Quinol <-> 2 GSH + Chloroquinol | cytosol_0 | 2.5.1.- | ACZ81_RS04850 | -
rxn03581_c0: rxn03581 | 2 GSH + 2,5-Dichlorohydroquinone <-> H+ + Cl- + Oxidized glutathione + Chloroquinol | cytosol_0 | 2.5.1.- | ACZ81_RS04850 | -
rxn03703_c0: rxn03703 | 2 GSH + 2,3,6-Trichlorohydroquinone <-> H+ + Cl- + Oxidized glutathione + 2,6-Dichlorohydroquinone | cytosol_0 | 1.21.4.a, 1.8.99.-, 2.5.1.- | ACZ81_RS04850 | -
rxn03671_c0: rxn03671 | H2O + 2,4,5-Trichloro-2,5-cyclohexadiene-1-ol <-> H+ + Cl- + 2,5-Dichloro-2,5-cyclohexadiene-1,4-diol | cytosol_0 | 3.8.1.5 | ACZ81_RS08645 | -
rxn03702_c0: rxn03702 | 2 GSH + Tetrachlorohydroquinone <-> H+ + Cl- + Oxidized glutathione + 2,3,6-Trichlorohydroquinone | cytosol_0 | 1.8.99.-, 2.5.1.- | ACZ81_RS04850 | -
rxn03670_c0: 1,3,4,6-Tetrachloro-1,4-cyclohexadiene chlorohydrolase | H2O + 1,3,4,6-Tetrachloro-1,4-cyclohexadiene <-> H+ + Cl- + 2,4,5-Trichloro-2,5-cyclohexadiene-1-ol | cytosol_0 | 3.8.1.5 | ACZ81_RS08645 | -
rxn03599_c0: Chloroacetic acid halidohydrolase | H2O + Chloroacetic acid <-> H+ + Cl- + Glycolate | cytosol_0 | 3.8.1.2, 3.8.1.3 | ACZ81_RS01495 or ACZ81_RS08500 | -
rxn03557_c0: 2,5-dichloro-2,5-cyclohexadiene-1,4-diol:NAD+ oxidoreductase | NAD + 2,5-Dichloro-2,5-cyclohexadiene-1,4-diol <-> NADH + H+ + 2,5-Dichlorohydroquinone | cytosol_0 | 1.3.1.- | ACZ81_RS06825 or ACZ81_RS16325 or ACZ81_RS19190 | -